protein (wtscott31/megasphaera-mjr8396c-gem): UDP-N-acetylmuramoyl-pentapeptide biosynthesis III (meso-diaminopimelate containing)
Organism: Bifidobacterium adolescentis
7 reactions and 5 genes.

- Phosphoenolpyruvate + UDP-N-acetylglucosamine → Phosphate + UDP-N-acetylglucosamine enolpyruvate in the cytosol. Phosphoenolpyruvate:UDP-N-acetyl-D-glucosamine 1-carboxyvinyl-transferase (EC 2.5.1.7), encoded by WP_011742717.1.
- H+ + NADH + UDP-N-acetylglucosamine enolpyruvate → NAD + UDP-MurNAc in the cytosol. UDP-N-acetylmuramate:NADP+ oxidoreductase (EC 1.3.1.98), encoded by WP_021913435.1.
- ATP + L-Alanine + UDP-MurNAc → Phosphate + H+ + ADP + UDP-N-acetylmuramoyl-L-alanine in the cytosol. UDP-N-acetylmuramate:L-alanine ligase (ADP-forming) (EC 6.3.2.8), encoded by WP_011743442.1.
- H+ + NADPH + UDP-N-acetylglucosamine enolpyruvate → NADP + UDP-MurNAc in the cytosol. UDP-N-acetylmuramate:NADP+ oxidoreductase (EC 1.3.1.98), encoded by WP_021913435.1.
- ATP + 2 D-Alanine → Phosphate + H+ + ADP + Ala-Ala in the cytosol. D-AlanineD-Alanine ligase (ADP-forming) (EC 6.3.2.4), encoded by WP_003807608.1.
- ATP + Ala-Ala + UDP-N-acetylmuramoyl-L-alanyl-D-glutamyl-L-lysine → Phosphate + H+ + ADP + UDP-N-acetylmuramoyl-L-alanyl-D-glutamyl-L-lysyl-D-alanyl-D-alanine in the cytosol. UDP-N-acetylmuramoyl-L-alanyl-D-glutamyl-L-lysine:alanyl-D-alanine ligase (ADP-forming) (EC 6.3.2.10), encoded by WP_038444677.1.
- ATP + Ala-Ala + UDP-N-acetylmuramoyl-L-alanyl-D-gamma-glutamyl-meso-2-6-diaminopimelate → Phosphate + H+ + ADP + UDP-N-acetylmuramoyl-L-alanyl-D-glutamyl-6-carboxy-L-lysyl-D-alanyl- D-alanine in the cytosol. UDP-N-acetylmuramoyl-L-alanyl-D-glutamyl-meso-2,6-diaminoheptanedioate:D-alanyl-D-alanine ligase(ADP-forming) (EC 6.3.2.10), encoded by WP_038444677.1.

Genes: WP_011742717.1, WP_003807608.1, WP_021913435.1, WP_011743442.1, WP_038444677.1